# Carotenoid biosynthesis - Pseudonocardia sp. HH130629-09
KEGG pathway pseh00906
Organism: Pseudonocardia sp. HH130629-09 (Prokaryotes > Bacteria > Actinomycetota > Pseudonocardia)
The steps and any description are KEGG's general ones. This genome's genes are matched to them by orthology.
Class: Metabolism > Metabolism of terpenoids and polyketides

## Lycopene biosynthesis, geranylgeranyl-PP => lycopene (module M00097, complete in this genome)
Step 1: Geranylgeranyl diphosphate => Prephytoene diphosphate. 2 Geranylgeranyl diphosphate <=> Diphosphate + Prephytoene diphosphate (R02065, EC 2.5.1.32). Catalysed by 15-cis-phytoene synthase: XF36_08145.
Step 2: Prephytoene diphosphate => 15-cis-Phytoene. Prephytoene diphosphate <=> Diphosphate + 15-cis-Phytoene (R04218, EC 2.5.1.32). Catalysed by 15-cis-phytoene synthase: XF36_08145.
Step 3: 15-cis-Phytoene => 15,9'-dicis-Phytofluene. Reaction R09653. No gene is listed for this step.
Step 4: 15,9'-dicis-Phytofluene => 9,15,9'-tricis-zeta-Carotene. Reaction R09654. No gene is listed for this step.
Step 5: 9,15,9'-tricis-zeta-Carotene => 9,9'-dicis-zeta-Carotene. Reaction R09655. No gene is listed for this step.
Step 6: 9,9'-dicis-zeta-Carotene => 7,9,9'-tricis-Neurosporene. Reaction R09656. No gene is listed for this step.
Step 7: 7,9,9'-tricis-Neurosporene => 7,9,7',9'-tetracis-Lycopene. Reaction R09658. No gene is listed for this step.
Step 8: 7,9,7',9'-tetracis-Lycopene => Lycopene. Reaction R07512. No gene is listed for this step.
Step 9: From the product of step 2: 15-cis-Phytoene => all-trans-Phytofluene. 15-cis-Phytoene + Acceptor <=> all-trans-Phytofluene + Reduced acceptor (R09692, EC 1.3.99.28, 1.3.99.29, 1.3.99.31). Catalysed by phytoene desaturase: XF36_08155.
Step 10: all-trans-Phytofluene => all-trans-zeta-Carotene. all-trans-Phytofluene + Acceptor <=> all-trans-zeta-Carotene + Reduced acceptor (R04787, EC 1.3.99.28, 1.3.99.29, 1.3.99.31). Catalysed by phytoene desaturase: XF36_08155.
Step 11: all-trans-zeta-Carotene => all-trans-Neurosporene. all-trans-zeta-Carotene + Reduced acceptor + Oxygen <=> all-trans-Neurosporene + 2 H2O + Acceptor (R04798, EC 1.3.99.26, 1.3.99.28, 1.3.99.31). Catalysed by phytoene desaturase: XF36_08155.
Step 12: all-trans-Neurosporene => Lycopene. all-trans-Neurosporene + Reduced acceptor + Oxygen <=> Lycopene + Acceptor + 2 H2O (R04800, EC 1.3.99.26, 1.3.99.31). Catalysed by phytoene desaturase: XF36_08155.

## Zeaxanthin biosynthesis, lycopene => beta-carotene => zeaxanthin (module M01045, partly present)
Step 1: Lycopene <=> gamma-Carotene (R05341, EC 5.5.1.19). Catalysed by lycopene beta-cyclase: XF36_11050.
Step 2: gamma-Carotene <=> beta-Carotene (R03824, EC 5.5.1.19). Catalysed by lycopene beta-cyclase: XF36_11050.
Step 3: beta-Carotene => beta-Cryptoxanthin. Reaction R07558. No gene is listed for this step.
Step 4: beta-Cryptoxanthin => Zeaxanthin. Reaction R07559. No gene is listed for this step.

## Further reactions
delta-Carotene <=> alpha-Carotene (R06962, EC 5.5.1.19). Catalysed by lycopene beta-cyclase: XF36_11050.
Prephytoene diphosphate => 15-cis-Phytoene. Prephytoene diphosphate <=> all-trans-Phytoene + Diphosphate (R07270, EC 2.5.1.32). Catalysed by 15-cis-phytoene synthase: XF36_08145.
all-trans-Neurosporene <=> beta-Zeacarotene (R04801, EC 5.5.1.19). Catalysed by lycopene beta-cyclase: XF36_11050.
beta-Zeacarotene <=> 7,8-Dihydro-beta-carotene (R07856, EC 5.5.1.19). Catalysed by lycopene beta-cyclase: XF36_11050.
gamma-Carotene => Chlorobactene. gamma-Carotene + 2 Acceptor <=> Chlorobactene + 2 Reduced acceptor (R07541, EC 1.3.99.39). Catalysed by carotenoid phi-ring synthase / carotenoid chi-ring synthase: XF36_09615.
beta-Carotene => beta-Isorenieratene. beta-Carotene + 2 Acceptor <=> beta-Isorenieratene + 2 Reduced acceptor (R07857, EC 1.3.99.39). Catalysed by carotenoid phi-ring synthase / carotenoid chi-ring synthase: XF36_09615.
beta-Isorenieratene => Isorenieratene. beta-Isorenieratene + 2 Acceptor <=> Isorenieratene + 2 Reduced acceptor (R07858, EC 1.3.99.39). Catalysed by carotenoid phi-ring synthase / carotenoid chi-ring synthase: XF36_09615.

## Modules complete in this genome
Lycopene biosynthesis, geranylgeranyl-PP => lycopene (M00097)
